# De Novo Triacylglycerol Biosynthesis TG(14:0/20:5(5Z,8Z,11Z,14Z,17Z)/18:1(9Z)) (SMP0016852, PW017727)

Organism: Homo sapiens
Category: Metabolic

## Description
A triglyceride (TG, triacylglycerol, TAG, or triacylglyceride) is an ester derived from glycerol and three fatty acids. Triglycerides are the main constituents of body fat in humans and other animals, as well as vegetable fat. They are also present in the blood to enable the bidirectional transference of adipose fat and blood glucose from the liver, and are a major component of human skin oils. (Wikipedia) De novo biosynthesis of triglycerides is also known as the phosphatidic acid pathway, and it is mainly associated with the liver and adipose tissue. All membrane-localized enzymes are coloured dark green in the image. First, dihydroxyacetone phosphate (or glycerone phosphate) from glycolysis is used by the cytosolic enzyme glycerol-3-phosphate dehydrogenase [NAD(+)] to synthesize sn-glycerol 3-phosphate. Second, the mitochondrial outer membrane enzyme glycerol-3-phosphate acyltransferase esterifies an acyl-group to the sn-1 position of sn-glycerol 3-phosphate to form 1-acyl-sn-glycerol 3-phosphate (lysophosphatidic acid or LPA). The next three steps are localized to the endoplasmic reticulum membrane. The enzyme 1-acyl-sn-glycerol-3-phosphate acyltransferase converts LPA into phosphatidic acid (1,2-diacyl-sn-glycerol 3-phosphate) by esterifying an acyl-group to the sn-2 position of the glycerol backbone. Next, magnesium-dependent phosphatidate phosphatase catalyzes the conversion of phosphatidic acid into diacylglycerol. Last, the enzyme diacylglycerol O-acyltransferase synthesizes triacylglycerol from diacylglycerol and a fatty acyl-CoA.

## Steps
1. NADH + Dihydroxyacetone phosphate + Hydrogen Ion => NAD + Glycerol 3-phosphate; catalyst: Glycerol-3-phosphate dehydrogenase [NAD(+)], cytoplasmic (GPD1)
2. Tetradecanoyl-CoA + Glycerol 3-phosphate => Coenzyme A + LPA(14:0/0:0); catalyst: Glycerol-3-phosphate acyltransferase 1, mitochondrial (GPAM)
3. Eicosapentaenoyl-CoA + LPA(14:0/0:0) => Coenzyme A + PA(14:0/20:5(5Z,8Z,11Z,14Z,17Z)); catalyst: 1-acyl-sn-glycerol-3-phosphate acyltransferase alpha (AGPAT1)
4. Water + PA(14:0/20:5(5Z,8Z,11Z,14Z,17Z)) => DG(14:0/20:5(5Z,8Z,11Z,14Z,17Z)/0:0) + Phosphate; catalyst: Phosphatidate phosphatase LPIN1 (LPIN1)
5. Oleoyl-CoA + DG(14:0/20:5(5Z,8Z,11Z,14Z,17Z)/0:0) => Coenzyme A + TG(14:0/20:5(5Z,8Z,11Z,14Z,17Z)/18:1(9Z)); catalyst: Diacylglycerol O-acyltransferase 1 (DGAT1)

## Linked pathways
Glycolysis via Dihydroxyacetone phosphate

## Proteins
Glycerol-3-phosphate acyltransferase 1, mitochondrial (GPAM, Q9HCL2); Glycerol-3-phosphate dehydrogenase [NAD(+)], cytoplasmic (GPD1, P21695); 1-acyl-sn-glycerol-3-phosphate acyltransferase alpha (AGPAT1, Q99943); Diacylglycerol O-acyltransferase 1 (DGAT1, O75907); Phosphatidate phosphatase LPIN1 (LPIN1, Q14693)

## Metabolites
Coenzyme A; DG(14:0/20:5(5Z,8Z,11Z,14Z,17Z)/0:0); Dihydroxyacetone phosphate; Eicosapentaenoyl-CoA; Glycerol 3-phosphate; Hydrogen Ion; LPA(14:0/0:0); NAD; NADH; Oleoyl-CoA; PA(14:0/20:5(5Z,8Z,11Z,14Z,17Z)); Phosphate; TG(14:0/20:5(5Z,8Z,11Z,14Z,17Z)/18:1(9Z)); Tetradecanoyl-CoA; Water

## References
PMID 18238778, PMID 21873652, PMID 16214399, PMID 8944226, PMID 24549054, PMID 7772607, PMID 14702039, PMID 17974005